D-Glutamine and D-glutamate metabolism in Bacillus anthracis str. H9401
Subsystem of Path2Models BMID000000142442, a genome-scale metabolic model of Bacillus anthracis str. H9401. It holds 7 reactions and 10 genes.
The model assigns no subsystems; reactions are grouped by the KEGG pathway of their KEGG reaction, so a group may be only a fragment of its pathway. Arrows are two-way because the pipeline did not curate directions.

1. L-Glutamine amidohydrolase (MNXR32746_i), EC 1.4.1.13, 1.4.7.1, 3.5.1.2, 3.5.1.38, 4.3.3.6, 6.3.5.4, 6.3.5.5
   H2O + L-glutamine zwitterion <-> NH4(+) + L-glutamate  (intracellular)
   Genes: H9401_0471 or H9401_3010 or H9401_3646

2. L-glutamate:NAD+ oxidoreductase (deaminating) (MNXR32818_i), EC 1.4.1.2, 1.4.1.3, 1.4.1.4
   H2O + NAD(+) + L-glutamate <-> H(+) + NADH(2-) + NH4(+) + 2-oxoglutarate  (intracellular)
   Genes: H9401_1421 or H9401_0503 or H9401_1475

3. L-Glutamate:NADP+ oxidoreductase (deaminating) (MNXR33333_i), EC 1.4.1.13, 1.4.1.2, 1.4.1.3, 1.4.1.4
   H2O + NADP(+) + L-glutamate <-> H(+) + NH4(+) + 2-oxoglutarate + NADPH  (intracellular)
   Genes: H9401_0503 or H9401_1421 or H9401_1475

4. D-Glutamine amidohydrolase (MNXR6613_i), EC 3.5.1.2, 3.5.1.35, 3.5.1.38
   NH4(+) + D-glutamate <-> D-glutamine + H2O  (intracellular)
   Genes: H9401_0471 or H9401_3010

5. glutamate racemase (MNXR31606_i), EC 5.1.1.3
   L-glutamate <-> D-glutamate  (intracellular)
   Genes: H9401_0809 or H9401_4502

6. UDP-N-acetylmuramoyl-L-alanine:D-glutamate ligase(ADP-forming) (MNXR5205_i), EC 6.3.2.9
   H(+) + ADP + phosphate + UDP-N-acetylmuramoyl-L-alanyl-D-glutamate(4-) <-> UDP-N-acetylmuramoyl-L-alaninate(3-) + ATP + D-glutamate  (intracellular)
   Genes: H9401_3862

7. UDP-N-acetylmuramate:L-alanine ligase (ADP-forming) (MNXR55986_i), EC 6.3.2.8
   H(+) + UDP-N-acetylmuramoyl-L-alaninate(3-) + ADP + phosphate <-> ATP + L-alanine zwitterion + UDP-N-acetyl-alpha-D-muramate  (intracellular)
   Genes: H9401_4713